iUMNK88_1353 (pascalaldo/bigg_models_data): Transport
Organism: an organism or community that the file does not name
26 reactions and 23 genes.
The model file names no subsystems; reactions are grouped by the subsystem or pathway that their identifiers have in BiGG, VMH, KEGG or MetaCyc, so a group may be only a fragment of its pathway.

- Adenosine [periplasm] + H+ [periplasm] ⇌ Adenosine [cytosol] + H+ [cytosol]. adenosine transport in via proton symport, reversible (periplasm), encoded by UMNK88_3007.
- D-Lactate [extracellular space] ⇌ D-Lactate [periplasm]. D-lactate transport via diffusion (extracellular to periplasm), encoded by UMNK88_275 or UMNK88_1082 or UMNK88_1782 or UMNK88_2764.
- H+ [periplasm] + D-Lactate [periplasm] ⇌ H+ [cytosol] + D-Lactate [cytosol]. D-lactate transport via proton symport (periplasm), encoded by UMNK88_3724.
- periplasmic protein disulfide isomerase I (reduced) [periplasm] + Ubiquinone-8 [cytosol] → periplasmic protein disulfide isomerase I (oxidized) [periplasm] + Ubiquinol-8 [cytosol]. DsbA protein reoxidation reaction (aerobic), encoded by UMNK88_4689 and UMNK88_1498.
- periplasmic protein disulfide isomerase I (reduced) [periplasm] + Menaquinone 8 [cytosol] → periplasmic protein disulfide isomerase I (oxidized) [periplasm] + Menaquinol 8 [cytosol]. DsbA protein reoxidation reaction (anaerobic), encoded by UMNK88_4689 and UMNK88_1498.
- D-Glucose [extracellular space] → D-Glucose [periplasm]. D-glucose transport via diffusion (extracellular to periplasm) irreversible, encoded by UMNK88_4890.
- H+ [periplasm] + Inosine [periplasm] ⇌ H+ [cytosol] + Inosine [cytosol]. inosine transport in via proton symport, reversible (periplasm), encoded by UMNK88_3007.
- L-Lactate [extracellular space] ⇌ L-Lactate [periplasm]. L-lactate transport via diffusion (extracellular to periplasm), encoded by UMNK88_1082 or UMNK88_1782 or UMNK88_2764 or UMNK88_275.
- H+ [periplasm] + L-Lactate [periplasm] ⇌ H+ [cytosol] + L-Lactate [cytosol]. L-lactate reversible transport via proton symport (periplasm), encoded by UMNK88_3724.
- Enterochelin [periplasm] + H+ [periplasm] → Enterochelin [extracellular space] + H+ [cytosol]. Enterobactin secretion, encoded by UMNK88_3788.
- H+ [periplasm] + octadecenoate (n-C18:1) [periplasm] → H+ [cytosol] + octadecenoate (n-C18:1) [cytosol]. Octadecenoate transport via proton symport, encoded by UMNK88_2899.
- Glycine betaine [periplasm] + H+ [periplasm] ⇌ Glycine betaine [cytosol] + H+ [cytosol]. betaine (glycine betaine) transport in/out via proton symport, encoded by UMNK88_4975.
- H+ [periplasm] + Hexadecanoate (n-C16:0) [periplasm] → H+ [cytosol] + Hexadecanoate (n-C16:0) [cytosol]. Hexadecanoate transport via proton symport, encoded by UMNK88_2896.
- 1-deoxy-D-xylulose [extracellular space] ⇌ 1-deoxy-D-xylulose [periplasm]. 1-deoxy-d-xyluose transport, encoded by UMNK88_275 or UMNK88_1782 or UMNK88_2764.
- Chitobiose [periplasm] + Phosphoenolpyruvate [cytosol] → chitobiose-6-phosphate [cytosol] + Pyruvate [cytosol]. Chitobiose transport via PTS, encoded by UMNK88_2200 and UMNK88_2202 and UMNK88_2201 and UMNK88_3017 and UMNK88_3018. Closed in the default model.
- N-Ribosylnicotinamide [periplasm] → N-Ribosylnicotinamide [cytosol]. Nicotinamide riboside transport, encoded by UMNK88_790.
- H+ [periplasm] + octadecanoate (n-C18:0) [periplasm] → H+ [cytosol] + octadecanoate (n-C18:0) [cytosol]. Octadecanoate transport via proton symport, encoded by UMNK88_2899.
- L-gulonate [extracellular space] ⇌ L-gulonate [periplasm]. L-gulonate transport, encoded by UMNK88_275 or UMNK88_1782 or UMNK88_2764.
- H+ [periplasm] + tetradecanoate (n-C14:0) [periplasm] → H+ [cytosol] + tetradecanoate (n-C14:0) [cytosol]. Tetradecanoate transport via proton symport, encoded by UMNK88_2901.
- Dodecanoate (n-C12:0) [periplasm] + H+ [periplasm] → Dodecanoate (n-C12:0) [cytosol] + H+ [cytosol]. Dodecanoate transport via proton symport, encoded by UMNK88_2901.
- H+ [periplasm] + myo-Inositol [periplasm] → H+ [cytosol] + myo-Inositol [cytosol]. myo-inositol transport, no gene assigned.
- tricarballylate [extracellular space] → tricarballylate [periplasm]. tricarballylate transport into periplasm, no gene assigned.
- L-Leucine [periplasm] + Sodium [periplasm] ⇌ L-Leucine [cytosol] + Sodium [cytosol]. L-leucine transport in via sodium symport, encoded by UMNK88_451.
- 4-Hydroxy-L-threonine [extracellular space] ⇌ 4-Hydroxy-L-threonine [periplasm]. 4-hydroxy-L-threonine transport, encoded by UMNK88_275 or UMNK88_1782 or UMNK88_2764.
- Agmatine [periplasm] + Putrescine [cytosol] ⇌ Agmatine [cytosol] + Putrescine [periplasm]. agmatine/putrescine antiporter (periplasm), encoded by UMNK88_605.
- cellobiose [extracellular space] + Phosphoenolpyruvate [cytosol] → 6-Phospho-beta-D-glucosyl-(1,4)-D-glucose [cytosol] + Pyruvate [periplasm]. cellobiose transport via PEP:Pyr PTS, encoded by UMNK88_1958.

Genes: UMNK88_3007, UMNK88_3724, UMNK88_275, UMNK88_1082, UMNK88_1782, UMNK88_2764, UMNK88_4689, UMNK88_1498, UMNK88_4890, UMNK88_3788, UMNK88_2899, UMNK88_4975, UMNK88_2896, UMNK88_2200, UMNK88_2202, UMNK88_2201, UMNK88_3017, UMNK88_3018, UMNK88_790, UMNK88_2901, UMNK88_451, UMNK88_605, UMNK88_1958